agita_genomic (mishakula-group/Dechloromonas_agitata_GSM): L-serine biosynthesis I
Organism: an organism or community that the file does not name
4 reactions and 3 genes.

1. O-phospho-L-serine phosphohydrolase, EC 3.1.3.3
   H2O-c0 + phosphoserine-c0 -> Phosphate-c0 + L-Serine-c0  (cytosol)
   Genes: NZ_KI912532_1_2511929_2511279

2. D-O-Phosphoserine phosphohydrolase, EC 3.1.3.3
   H2O-c0 + D-O-Phosphoserine-c0 -> Phosphate-c0 + D-Serine-c0  (cytosol)
   Genes: NZ_KI912532_1_2511929_2511279

3. 3-Phosphoserine:2-oxoglutarate aminotransferase, EC 2.6.1.52
   2-Oxoglutarate-c0 + phosphoserine-c0 <-> L-Glutamate-c0 + 3-Phosphonooxypyruvate-c0  (cytosol)
   Genes: NZ_KI912532_1_2003982_2005028 or NZ_KI912532_1_3333794_3332721

4. O-Phospho-4-hydroxy-L-threonine:2-oxoglutarate aminotransferase, EC 2.6.1.52
   2-Oxoglutarate-c0 + 4-(Phosphonooxy)-threonine-c0 <-> L-Glutamate-c0 + 2-Oxo-3-hydroxy-4-phosphobutanoate-c0  (cytosol)
   Genes: NZ_KI912532_1_2003982_2005028 or NZ_KI912532_1_3333794_3332721

Genes: NZ_KI912532_1_2511929_2511279, NZ_KI912532_1_2003982_2005028, NZ_KI912532_1_3333794_3332721